Pathway: Metabolic pathways - Amycolatopsis mongoliensis (part 10 of 10)
KEGG pathway amog01100
Organism: Amycolatopsis mongoliensis (Prokaryotes > Bacteria > Actinomycetota > Amycolatopsis)
Derived from the reference map by orthology, which does not show that the pathway is active here.

[Further reactions]
  MurAc(oyl-L-Ala-D-gamma-Glu-L-Lys-D-Ala-D-Ala)-diphospho-undecaprenol <=> Undecaprenyl-diphospho-N-acetylmuramoyl-(N-acetylglucosamine)-L-alanyl-gamma-D-glutamyl-L-lysyl-D-alanyl-D-alanine. MurAc(oyl-L-Ala-D-gamma-Glu-L-Lys-D-Ala-D-Ala)-diphospho-undecaprenol + UDP-N-acetyl-alpha-D-glucosamine <=> Undecaprenyl-diphospho-N-acetylmuramoyl-(N-acetylglucosamine)-L-alanyl-gamma-D-glutamyl-L-lysyl-D-alanyl-D-alanine + UDP (R05662, EC 2.4.1.227). Catalysed by UDP-N-acetylglucosamine--N-acetylmuramyl-(pentapeptide) pyrophosphoryl-undecaprenol N-acetylglucosamine transferase: murG.
  Undecaprenyl-diphospho-N-acetylmuramoyl-(N-acetylglucosamine)-L-alanyl-gamma-D-glutamyl-L-lysyl-D-alanyl-D-alanine <=> Undecaprenyl-diphospho-N-acetylmuramoyl-(N-acetylglucosamine)-L-alanyl-D-isoglutaminyl-L-lysyl-D-alanyl-D-alanine. ATP + Undecaprenyl-diphospho-N-acetylmuramoyl-(N-acetylglucosamine)-L-alanyl-gamma-D-glutamyl-L-lysyl-D-alanyl-D-alanine + Ammonia <=> ADP + Orthophosphate + Undecaprenyl-diphospho-N-acetylmuramoyl-(N-acetylglucosamine)-L-alanyl-D-isoglutaminyl-L-lysyl-D-alanyl-D-alanine (R05030, EC 6.3.5.13). Catalysed by lipid II isoglutaminyl synthase (glutamine-hydrolysing): QRX60_15455; lipid II isoglutaminyl synthase (glutamine-hydrolysing): QRX60_15450.
  XTP <=> Xanthosine 5'-phosphate. XTP + H2O <=> Xanthosine 5'-phosphate + Diphosphate (R02720, EC 3.6.1.66). Catalysed by XTP/dITP diphosphohydrolase: rdgB.
  Pantetheine <=> Pantetheine 4'-phosphate. ATP + Pantetheine <=> ADP + Pantetheine 4'-phosphate (R02971, EC 2.7.1.33). Catalysed by type I pantothenate kinase: coaA; type III pantothenate kinase: QRX60_14725.
  3-Mercaptolactate <=> Mercaptopyruvate. 3-Mercaptolactate + NAD+ <=> Mercaptopyruvate + NADH + H+ (R03104, EC 1.1.1.27). Catalysed by L-lactate dehydrogenase: QRX60_44255.
  UDP-N-acetylmuramoyl-L-alanine <=> UDP-N-acetylmuramate. ATP + UDP-N-acetylmuramate + L-Alanine <=> ADP + Orthophosphate + UDP-N-acetylmuramoyl-L-alanine (R03193, EC 6.3.2.8). Catalysed by UDP-N-acetylmuramate--alanine ligase: murC (QRX60_48225).
  O-Acetyl-L-homoserine <=> L-Cystathionine. O-Acetyl-L-homoserine + L-Cysteine <=> L-Cystathionine + Acetate (R03217, EC 2.5.1.48). Catalysed by cystathionine gamma-synthase: QRX60_11180, QRX60_18850.
  4-Trimethylammoniobutanal <=> 4-Trimethylammoniobutanoate. 4-Trimethylammoniobutanal + NAD+ + H2O <=> 4-Trimethylammoniobutanoate + NADH + H+ (R03283, EC 1.2.1.3). Catalysed by aldehyde dehydrogenase (NAD+): QRX60_06880, QRX60_23400, QRX60_45415, QRX60_45500.
  3-Hydroxyphenylacetate <=> 3,4-Dihydroxyphenylacetate. 3-Hydroxyphenylacetate + Oxygen + NADH + H+ <=> 3,4-Dihydroxyphenylacetate + NAD+ + H2O (R03299, EC 1.14.14.9). Catalysed by 4-hydroxyphenylacetate 3-monooxygenase: QRX60_28975; flavin reductase (NADH): QRX60_45055.
  2-Carboxy-2,5-dihydro-5-oxofuran-2-acetate <=> 3-Carboxy-cis,cis-muconate (R03307, EC 5.5.1.2). Catalysed by 3-carboxy-cis,cis-muconate cycloisomerase: QRX60_09610.
  3-Carboxy-cis,cis-muconate <=> 3,4-Dihydroxybenzoate. 3,4-Dihydroxybenzoate + Oxygen <=> 3-Carboxy-cis,cis-muconate (R01631, EC 1.13.11.3). Catalysed by protocatechuate 3,4-dioxygenase, alpha subunit: pcaG (QRX60_01400); protocatechuate 3,4-dioxygenase, beta subunit: pcaH (QRX60_01405).
  3-(2,3-Dihydroxyphenyl)propanoate <=> 2-Hydroxy-6-oxonona-2,4-diene-1,9-dioate. 3-(2,3-Dihydroxyphenyl)propanoate + Oxygen <=> 2-Hydroxy-6-oxonona-2,4-diene-1,9-dioate (R04376, EC 1.13.11.16). Catalysed by 2,3-dihydroxyphenylpropionate 1,2-dioxygenase: QRX60_28945.
  2-Carboxy-2,5-dihydro-5-oxofuran-2-acetate <=> 2-Oxo-2,3-dihydrofuran-5-acetate. 2-Carboxy-2,5-dihydro-5-oxofuran-2-acetate <=> 2-Oxo-2,3-dihydrofuran-5-acetate + CO2 (R03470, EC 4.1.1.44). Catalysed by 4-carboxymuconolactone decarboxylase: pcaC (QRX60_01390), QRX60_04675, QRX60_32725, QRX60_40105, QRX60_44925, QRX60_47430.
  Carbamate <=> Carbamoyl phosphate. ATP + Carbamate <=> ADP + Carbamoyl phosphate (R01395, EC 2.7.2.2, 6.3.5.5). Catalysed by carbamate kinase: QRX60_41610; carbamoyl-phosphate synthase large subunit: carB; carbamoyl-phosphate synthase small subunit: carA.
  D-Allose 6-phosphate <=> D-Allulose 6-phosphate (R09030, EC 5.3.1.6). Catalysed by ribose 5-phosphate isomerase B: QRX60_50805.
  L-Selenocysteine <=> L-Alanine + Hydrogen selenide. L-Selenocysteine + Reduced acceptor <=> Hydrogen selenide + L-Alanine + Acceptor (R03599, EC 4.4.1.16). Catalysed by cysteine desulfurase / selenocysteine lyase: QRX60_00070, QRX60_28055.
  Hydrogen selenide <=> Selenophosphoric acid. ATP + Hydrogen selenide + H2O <=> AMP + Selenophosphoric acid + Orthophosphate (R03595, EC 2.7.9.3). Catalysed by selenide, water dikinase: selD (QRX60_39705).
  Selenophosphoric acid <=> L-Selenocysteinyl-tRNA(Sec). L-Seryl-tRNA(Sec) + Selenophosphoric acid <=> L-Selenocysteinyl-tRNA(Sec) + Orthophosphate (R08219, EC 2.9.1.1). Catalysed by L-seryl-tRNA(Ser) seleniumtransferase: selA (QRX60_39695).
  2-Dehydro-3-deoxy-L-fuconate <=> L-Fuconate. L-Fuconate <=> 2-Dehydro-3-deoxy-L-fuconate + H2O (R03688, EC 4.2.1.68). Catalysed by L-fuconate dehydratase: QRX60_01540.
  Aminoacetone <=> Methylglyoxal. Aminoacetone + H2O + Oxygen <=> Methylglyoxal + Ammonia + Hydrogen peroxide (R02529, EC 1.4.3.21). Catalysed by primary-amine oxidase: QRX60_45020.
  Phylloquinone <=> Phylloquinol. Phylloquinone + NADH + H+ <=> Phylloquinol + NAD+ (R03816, EC 1.6.5.2). Catalysed by NAD(P)H dehydrogenase (quinone): QRX60_06500; NAD(P)H dehydrogenase (quinone): QRX60_28505, wrbA; NAD(P)H dehydrogenase (quinone): QRX60_30340, QRX60_34205, QRX60_42030.
  Glutaminyl-tRNA <=> L-Glutamyl-tRNA(Gln). Glutaminyl-tRNA + L-Glutamate + Orthophosphate + ADP <=> L-Glutamyl-tRNA(Gln) + L-Glutamine + ATP + H2O (R03905, EC 6.3.5.7). Catalysed by aspartyl-tRNA(Asn)/glutamyl-tRNA(Gln) amidotransferase subunit A: gatA (QRX60_02305), QRX60_11115, QRX60_20195, QRX60_45560; aspartyl-tRNA(Asn)/glutamyl-tRNA(Gln) amidotransferase subunit B: gatB (QRX60_02300); aspartyl-tRNA(Asn)/glutamyl-tRNA(Gln) amidotransferase subunit C: gatC (QRX60_02310).
  2-Hydroxyglutarate <=> 2-Hydroxyglutaryl-CoA. Acetyl-CoA + 2-Hydroxyglutarate <=> Acetate + 2-Hydroxyglutaryl-CoA (R04000, EC 2.8.3.12). Catalysed by glutaconate CoA-transferase, subunit A: QRX60_01420; glutaconate CoA-transferase, subunit B: QRX60_01415.
  3-Hydroxyisovaleryl-CoA <=> 3-Methylcrotonyl-CoA. 3-Hydroxyisovaleryl-CoA <=> 3-Methylcrotonyl-CoA + H2O (R04137, EC 4.2.1.17). Catalysed by enoyl-CoA hydratase: QRX60_02770, QRX60_08530, QRX60_28420, QRX60_45365; 3-hydroxyacyl-CoA dehydrogenase / enoyl-CoA hydratase / 3-hydroxybutyryl-CoA epimerase: QRX60_20055.
  Globoside <=> alpha-D-Galactosyl-(1->4)-beta-D-galactosyl-(1->4)-beta-D-glucosyl-(1<->1)-ceramide. alpha-D-Galactosyl-(1->4)-beta-D-galactosyl-(1->4)-beta-D-glucosyl-(1<->1)-ceramide + N-Acetyl-D-galactosamine <=> Globoside + H2O (R04184, EC 3.2.1.52). Catalysed by hexosaminidase: QRX60_18130, QRX60_32540, QRX60_47180, QRX60_49330, QRX60_50070.
  alpha-D-Galactosyl-(1->4)-beta-D-galactosyl-(1->4)-beta-D-glucosyl-(1<->1)-ceramide <=> Lactosylceramide. alpha-D-Galactosyl-(1->4)-beta-D-galactosyl-(1->4)-beta-D-glucosyl-(1<->1)-ceramide + H2O <=> D-Galactose + Lactosylceramide (R03618, EC 3.2.1.22). Catalysed by alpha-galactosidase: QRX60_31695; alpha-galactosidase: QRX60_01075, QRX60_01450, QRX60_01950, QRX60_13115, QRX60_39270, QRX60_39465.
  (2S,3S)-3-Hydroxy-2-methylbutanoyl-CoA <=> 2-Methylacetoacetyl-CoA. (2S,3S)-3-Hydroxy-2-methylbutanoyl-CoA + NAD+ <=> 2-Methylacetoacetyl-CoA + NADH + H+ (R04203, EC 1.1.1.35). Catalysed by 3-hydroxyacyl-CoA dehydrogenase / enoyl-CoA hydratase / 3-hydroxybutyryl-CoA epimerase: QRX60_20055.
  (2S,3S)-3-Hydroxy-2-methylbutanoyl-CoA <=> 2-Methylbut-2-enoyl-CoA. (2S,3S)-3-Hydroxy-2-methylbutanoyl-CoA <=> 2-Methylbut-2-enoyl-CoA + H2O (R04204, EC 4.2.1.17). Catalysed by enoyl-CoA hydratase: QRX60_02770, QRX60_08530, QRX60_28420, QRX60_45365; 3-hydroxyacyl-CoA dehydrogenase / enoyl-CoA hydratase / 3-hydroxybutyryl-CoA epimerase: QRX60_20055.
  2-Methylbut-2-enoyl-CoA <=> (S)-2-Methylbutanoyl-CoA. (S)-2-Methylbutanoyl-CoA + Acceptor <=> 2-Methylbut-2-enoyl-CoA + Reduced acceptor (R03172, EC 1.3.8.5, 1.3.8.7). Catalysed by acyl-CoA dehydrogenase: QRX60_03075, QRX60_16700, QRX60_19965, QRX60_28300, QRX60_31815; short-chain 2-methylacyl-CoA dehydrogenase: QRX60_19855.
  2-Pyrone-4,6-dicarboxylate <=> (1E)-4-Oxobut-1-ene-1,2,4-tricarboxylate. 2-Pyrone-4,6-dicarboxylate + H2O <=> (1E)-4-Oxobut-1-ene-1,2,4-tricarboxylate (R04277, EC 3.1.1.57). Catalysed by 2-pyrone-4,6-dicarboxylate lactonase: QRX60_22205, QRX60_32600.
  (1E)-4-Oxobut-1-ene-1,2,4-tricarboxylate <=> (1E,3E)-4-Hydroxybuta-1,3-diene-1,2,4-tricarboxylate (R07839, EC 5.3.2.8). Catalysed by 4-oxalomesaconate tautomerase: QRX60_32785.
  O-1-Alk-1-enyl-2-acyl-sn-glycero-3-phosphoethanolamine <=> 1-Alkenyl-2-acylglycerol. O-1-Alk-1-enyl-2-acyl-sn-glycero-3-phosphoethanolamine + H2O <=> 1-Alkenyl-2-acylglycerol + Ethanolamine phosphate (R07381, EC 3.1.4.3). Catalysed by phospholipase C: QRX60_10825, QRX60_13710, QRX60_21655, QRX60_32290, QRX60_36125.
  4-Carboxy-4-hydroxy-2-oxoadipate <=> (1E)-4-Oxobut-1-ene-1,2,4-tricarboxylate. 4-Carboxy-4-hydroxy-2-oxoadipate <=> (1E)-4-Oxobut-1-ene-1,2,4-tricarboxylate + H2O (R04478, EC 4.2.1.83). Catalysed by 4-oxalmesaconate hydratase: QRX60_32595.
  N-Acetyl-D-galactosaminyl-(N-acetylneuraminyl)-D-galactosyl-D-glucosylceramide <=> GM3. N-Acetyl-D-galactosaminyl-(N-acetylneuraminyl)-D-galactosyl-D-glucosylceramide + H2O <=> GM3 + N-Acetyl-D-galactosamine (R04586, EC 3.2.1.52). Catalysed by hexosaminidase: QRX60_18130, QRX60_32540, QRX60_47180, QRX60_49330, QRX60_50070.
  GM3 <=> Lactosylceramide. Lactosylceramide + N-Acetylneuraminate <=> GM3 + H2O (R03491, EC 3.2.1.18). Catalysed by sialidase-1: QRX60_33825, QRX60_34760, QRX60_35380.
  3-(3-Hydroxyphenyl)propanoic acid <=> 3-(2,3-Dihydroxyphenyl)propanoate. 3-(3-Hydroxyphenyl)propanoic acid + Oxygen + NADH + H+ <=> 3-(2,3-Dihydroxyphenyl)propanoate + H2O + NAD+ (R06786, EC 1.14.13.127). Catalysed by 3-(3-hydroxy-phenyl)propionate hydroxylase: QRX60_40485, QRX60_44840, QRX60_44990.
  Phenylpropanoate <=> cis-3-(Carboxy-ethyl)-3,5-cyclo-hexadiene-1,2-diol. Phenylpropanoate + Oxygen + NADH + H+ <=> cis-3-(Carboxy-ethyl)-3,5-cyclo-hexadiene-1,2-diol + NAD+ (R06782, EC 1.14.12.19). Catalysed by 3-phenylpropionate/trans-cinnamate dioxygenase ferredoxin reductase component: QRX60_01565, QRX60_09300, QRX60_36045; 3-phenylpropionate/trans-cinnamate dioxygenase ferredoxin component: QRX60_19475, QRX60_21850.
  5-Hydroxyindoleacetaldehyde <=> 5-Hydroxyindoleacetate. 5-Hydroxyindoleacetaldehyde + NAD+ + H2O <=> 5-Hydroxyindoleacetate + H+ + NADH (R04903, EC 1.2.1.3). Catalysed by aldehyde dehydrogenase (NAD+): QRX60_06880, QRX60_23400, QRX60_45415, QRX60_45500.
  L-Selenocysteine <=> L-Selenocystathionine. O-Phosphorylhomoserine + L-Selenocysteine <=> L-Selenocystathionine + Orthophosphate (R04944, EC 2.5.1.48). Catalysed by cystathionine gamma-synthase: QRX60_11180, QRX60_18850.
  Selenohomocysteine <=> L-Selenomethionine. Selenohomocysteine + 5-Methyltetrahydropteroyltri-L-glutamate <=> L-Selenomethionine + Tetrahydropteroyltri-L-glutamate (R09365, EC 2.1.1.13, 2.1.1.14). Catalysed by 5-methyltetrahydrofolate--homocysteine methyltransferase: metH; 5-methyltetrahydropteroyltriglutamate--homocysteine methyltransferase: metE.
  L-Selenomethionine <=> Methaneselenol. L-Selenomethionine + H2O <=> Methaneselenol + Ammonia + 2-Oxobutanoate (R04770, EC 4.4.1.11). Catalysed by methionine-gamma-lyase: QRX60_20790.
  L-Selenomethionine <=> Selenomethionyl-tRNA(Met). ATP + L-Selenomethionine + tRNA(Met) <=> AMP + Diphosphate + Selenomethionyl-tRNA(Met) (R04773, EC 6.1.1.10). Catalysed by methionyl-tRNA synthetase: QRX60_00665, metG (QRX60_18200).
  L-Selenocysteine <=> L-Selenocystathionine. O-Succinyl-L-homoserine + L-Selenocysteine <=> L-Selenocystathionine + Succinate (R04946, EC 2.5.1.48). Catalysed by cystathionine gamma-synthase: QRX60_11180, QRX60_18850.
  GA2 <=> Lactosylceramide. GA2 + H2O <=> Lactosylceramide + N-Acetyl-D-galactosamine (R03492, EC 3.2.1.52). Catalysed by hexosaminidase: QRX60_18130, QRX60_32540, QRX60_47180, QRX60_49330, QRX60_50070.
  trans-3-Chloroacrylic acid <=> trans-3-Chloroallyl aldehyde. trans-3-Chloroallyl aldehyde + H2O <=> trans-3-Chloroacrylic acid + 2 H+ (R05237, EC 1.2.1.3). Catalysed by aldehyde dehydrogenase (NAD+): QRX60_06880, QRX60_23400, QRX60_45415, QRX60_45500.
  trans-3-Chloroallyl aldehyde <=> trans-3-Chloro-2-propene-1-ol. trans-3-Chloro-2-propene-1-ol + NAD+ <=> trans-3-Chloroallyl aldehyde + NADH + H+ (R05233, EC 1.1.1.1). Catalysed by S-(hydroxymethyl)glutathione dehydrogenase / alcohol dehydrogenase: QRX60_45420, QRX60_45495; alcohol dehydrogenase, propanol-preferring: QRX60_16755, QRX60_23105, QRX60_41450.
  trans-3-Chloro-2-propene-1-ol <=> trans-1,3-Dichloropropene. trans-1,3-Dichloropropene + H2O <=> trans-3-Chloro-2-propene-1-ol + Hydrochloric acid (R05367, EC 3.8.1.5). Catalysed by haloalkane dehalogenase: QRX60_10475, QRX60_49005, QRX60_50765.
  cis-3-Chloroacrylic acid <=> cis-3-Chloroallyl aldehyde. cis-3-Chloroallyl aldehyde + H2O <=> cis-3-Chloroacrylic acid + 2 H+ (R05238, EC 1.2.1.3). Catalysed by aldehyde dehydrogenase (NAD+): QRX60_06880, QRX60_23400, QRX60_45415, QRX60_45500.
  cis-3-Chloroallyl aldehyde <=> cis-3-Chloro-2-propene-1-ol. cis-3-Chloro-2-propene-1-ol + NAD+ <=> cis-3-Chloroallyl aldehyde + NADH + H+ (R05234, EC 1.1.1.1). Catalysed by S-(hydroxymethyl)glutathione dehydrogenase / alcohol dehydrogenase: QRX60_45420, QRX60_45495; alcohol dehydrogenase, propanol-preferring: QRX60_16755, QRX60_23105, QRX60_41450.
  cis-3-Chloro-2-propene-1-ol <=> cis-1,3-Dichloropropene. cis-1,3-Dichloropropene + H2O <=> cis-3-Chloro-2-propene-1-ol + Hydrochloric acid (R05368, EC 3.8.1.5). Catalysed by haloalkane dehalogenase: QRX60_10475, QRX60_49005, QRX60_50765.
  Chloroacetic acid <=> Chloroacetaldehyde. Chloroacetaldehyde + NAD+ + H2O <=> Chloroacetic acid + NADH + H+ (R05286, EC 1.2.1.3). Catalysed by aldehyde dehydrogenase (NAD+): QRX60_06880, QRX60_23400, QRX60_45415, QRX60_45500.
  2-Chloroethanol <=> 1,2-Dichloroethane. 1,2-Dichloroethane + H2O <=> 2-Chloroethanol + Hydrochloric acid (R05284, EC 3.8.1.5). Catalysed by haloalkane dehalogenase: QRX60_10475, QRX60_49005, QRX60_50765.
  Chloroacetic acid <=> Glycolate. Chloroacetic acid + H2O <=> Glycolate + Hydrochloric acid (R05287, EC 3.8.1.2, 3.8.1.3). Catalysed by 2-haloacid dehalogenase: QRX60_09050, QRX60_37525; haloacetate dehalogenase: QRX60_09225.
  Adipate semialdehyde <=> Adipate. Adipate semialdehyde + NADP+ + H2O <=> Adipate + NADPH + H+ (R05099, EC 1.2.1.4). Catalysed by NADP-dependent aldehyde dehydrogenase: QRX60_45345, QRX60_45350, QRX60_46660.
  Adipyl-CoA <=> 5-Carboxy-2-pentenoyl-CoA. Adipyl-CoA + FAD <=> 5-Carboxy-2-pentenoyl-CoA + FADH2 (R06943, EC 1.3.99.-). Catalysed by acyl-CoA dehydrogenase: QRX60_00080.
  2-Chloromaleylacetate <=> 2-Maleylacetate. 2-Chloromaleylacetate + NADH <=> 2-Maleylacetate + NAD+ + Cl- (R05355, EC 1.3.1.32). Catalysed by maleylacetate reductase: QRX60_44360.
  cis-2-Chloro-4-carboxymethylenebut-2-en-1,4-olide <=> 2-Chloromaleylacetate. cis-2-Chloro-4-carboxymethylenebut-2-en-1,4-olide + H2O <=> 2-Chloromaleylacetate (R05511, EC 3.1.1.45). Catalysed by carboxymethylenebutenolidase: QRX60_12615, QRX60_39080.
  4-Chlorophenol <=> 4-Chlorocatechol. 4-Chlorophenol + Oxygen + NADPH + H+ <=> 4-Chlorocatechol + NADP+ + H2O (R05441, EC 1.14.13.20). Catalysed by 2,4-dichlorophenol 6-monooxygenase: QRX60_46765.
  4-Chlorocatechol <=> 5-Chloro-2-hydroxymuconic semialdehyde. 4-Chlorocatechol + Oxygen <=> 5-Chloro-2-hydroxymuconic semialdehyde (R05406, EC 1.13.11.2). Catalysed by catechol 2,3-dioxygenase: QRX60_28960.
  Cobalt-precorrin 3 <=> Cobalt-precorrin 4. Cobalt-precorrin 3 + S-Adenosyl-L-methionine <=> Cobalt-precorrin 4 + S-Adenosyl-L-homocysteine (R05809, EC 2.1.1.131). Catalysed by precorrin-2 C20-methyltransferase / precorrin-3B C17-methyltransferase: QRX60_23665.
  Phenanthrene-3,4-diol <=> 2-Hydroxy-2H-benzo[h]chromene-2-carboxylate. Phenanthrene-3,4-diol + Oxygen <=> 2-Hydroxy-2H-benzo[h]chromene-2-carboxylate (R05650, EC 1.13.11.-). Catalysed by extradiol dioxygenase: QRX60_49290.
  L-Allothreonine <=> Glycine. L-Allothreonine <=> Glycine + Acetaldehyde (R06171, EC 4.1.2.48). Catalysed by threonine aldolase: QRX60_13065.
  (R,R)-Tartaric acid <=> 2-Hydroxy-3-oxosuccinate. (R,R)-Tartaric acid + NAD+ <=> 2-Hydroxy-3-oxosuccinate + NADH + H+ (R06180, EC 1.1.1.93). Catalysed by tartrate dehydrogenase/decarboxylase / D-malate dehydrogenase: QRX60_20165.
  (R)-Lipoate <=> Lipoyl-AMP. ATP + (R)-Lipoate <=> Diphosphate + Lipoyl-AMP (R07770, EC 6.3.1.20). Catalysed by lipoate---protein ligase: QRX60_00220.
  4-Fluorocatechol <=> 3-Fluoro-cis,cis-muconate. 4-Fluorocatechol + Oxygen <=> 3-Fluoro-cis,cis-muconate (R08115, EC 1.13.11.1). Catalysed by catechol 1,2-dioxygenase: QRX60_44340, catA.
  4-Fluoromuconolactone <=> 2-Maleylacetate. 4-Fluoromuconolactone + H2O <=> 2-Maleylacetate + Hydrofluoric acid (R08121, EC 3.1.1.45). Catalysed by carboxymethylenebutenolidase: QRX60_12615, QRX60_39080.
  FADH2 <=> FAD. FADH2 + NAD+ <=> FAD + NADH + H+ (R09748, EC 1.5.1.36). Catalysed by flavin reductase (NADH): QRX60_45055.
  Reduced riboflavin <=> Riboflavin. Reduced riboflavin + NAD+ <=> Riboflavin + NADH + H+ (R09750, EC 1.5.1.36). Catalysed by flavin reductase (NADH): QRX60_45055.
  1D-chiro-Inositol <=> 1-Keto-D-chiro-inositol. 1D-chiro-Inositol + NAD+ <=> 1-Keto-D-chiro-inositol + NADH + H+ (R09951, EC 1.1.1.369). Catalysed by myo-inositol 2-dehydrogenase / D-chiro-inositol 1-dehydrogenase: QRX60_01255.
  Linamarin <=> Acetone cyanohydrin. Linamarin + H2O <=> Acetone cyanohydrin + beta-D-Glucose (R10040, EC 3.2.1.21). Catalysed by beta-glucosidase: QRX60_02100, QRX60_04785, QRX60_15585, QRX60_21805, QRX60_29670, QRX60_30710, QRX60_31275, QRX60_35905, QRX60_42470, QRX60_43045, QRX60_44280; beta-glucosidase: QRX60_04775, QRX60_11060, QRX60_16875, QRX60_18745, QRX60_25945, QRX60_31280, QRX60_40200, QRX60_43215, QRX60_43630.
  2-Furoate <=> 2-Furoyl-CoA. ATP + 2-Furoate + CoA <=> AMP + Diphosphate + 2-Furoyl-CoA (R02986, EC 6.2.1.31). Catalysed by 2-furoate---CoA ligase: QRX60_28805.
  2-Furoyl-CoA <=> S-(5-Hydroxy-2-furoyl)-CoA. 2-Furoyl-CoA + Acceptor + H2O <=> S-(5-Hydroxy-2-furoyl)-CoA + Reduced acceptor (R02987, EC 1.3.99.8). Catalysed by 2-furoyl-CoA dehydrogenase large subunit: QRX60_28810; 2-furoyl-CoA dehydrogenase FAD binding subunit: QRX60_28820.
  2-Oxoglutaryl-CoA <=> 2-Oxoglutarate. 2-Oxoglutaryl-CoA + H2O <=> 2-Oxoglutarate + CoA (R10210). Catalysed by 2-oxoglutaroyl-CoA hydrolase: QRX60_28815.
  Propane <=> Propan-2-ol. Propane + NADH + H+ + Oxygen <=> Propan-2-ol + NAD+ + H2O (R10702, EC 1.14.13.227). Catalysed by propane 2-monooxygenase large subunit: QRX60_35765; propane 2-monooxygenase small subunit: QRX60_35775; propane monooxygenase reductase component: QRX60_35770; propane monooxygenase coupling protein: QRX60_35780.
  Propan-2-ol <=> Acetone. Propan-2-ol + NAD+ <=> Acetone + NADH + H+ (R10703, EC 1.1.1.-). Catalysed by alcohol dehydrogenase: QRX60_41200; NAD+-dependent secondary alcohol dehydrogenase Adh1: QRX60_35795.
  L-Allothreonine <=> L-2-Amino-3-oxobutanoic acid. L-Allothreonine + NADP+ <=> L-2-Amino-3-oxobutanoic acid + NADPH + H+ (R10851, EC 1.1.1.381). Catalysed by 3-hydroxy acid dehydrogenase / malonic semialdehyde reductase: QRX60_24505.
  (S)-2-Aminobutanoate <=> 2-Oxobutanoate. (S)-2-Aminobutanoate + 2-Oxoglutarate <=> 2-Oxobutanoate + L-Glutamate (R10991, EC 2.6.1.42). Catalysed by branched-chain amino acid aminotransferase: QRX60_22465, QRX60_24640.
  (S)-2-Aminobutanoate <=> gamma-L-Glutamyl-L-2-aminobutyrate. ATP + L-Glutamate + (S)-2-Aminobutanoate <=> ADP + Orthophosphate + gamma-L-Glutamyl-L-2-aminobutyrate (R10993, EC 6.3.2.2). Catalysed by glutamate---cysteine ligase: QRX60_38830.
  (R)-Lipoate <=> Enzyme N6-(lipoyl)lysine. ATP + (R)-Lipoate + [Lipoyl-carrier protein]-L-lysine <=> Protein N6-(lipoyl)lysine + AMP + Diphosphate (R11143, EC 6.3.1.20). Catalysed by lipoate---protein ligase: QRX60_00220.
  (R)-Lipoate <=> Lipoylprotein. ATP + (R)-Lipoate + Glycine cleavage system H <=> Lipoylprotein + AMP + Diphosphate (R12433, EC 6.3.1.20). Catalysed by lipoate---protein ligase: QRX60_00220.
  Dihydrolipoate <=> Dihydrolipoyl-AMP. ATP + Dihydrolipoate <=> Dihydrolipoyl-AMP + Diphosphate (R12434). Catalysed by lipoate---protein ligase: QRX60_00220.
  Bilirubin <=> Biliverdin. Bilirubin + Oxidised coenzyme F420-(gamma-Glu)n <=> Biliverdin + Reduced coenzyme F420-(gamma-Glu)n (R12481, EC 1.3.98.-). Catalysed by F420H(2)-dependent biliverdin reductase: QRX60_03340.
  Daidzin <=> Daidzein. Daidzin + H2O <=> Daidzein + beta-D-Glucose (R13051, EC 3.2.1.21). Catalysed by beta-glucosidase: QRX60_02100, QRX60_04785, QRX60_15585, QRX60_21805, QRX60_29670, QRX60_30710, QRX60_31275, QRX60_35905, QRX60_42470, QRX60_43045, QRX60_44280; beta-glucosidase: QRX60_04775, QRX60_11060, QRX60_16875, QRX60_18745, QRX60_25945, QRX60_31280, QRX60_40200, QRX60_43215, QRX60_43630.
  Acyl-[acyl-carrier protein] + Malonyl-[acyl-carrier protein] <=> 3-Oxoacyl-[acyl-carrier protein] + CO2 + Acyl-carrier protein (R02768, EC 2.3.1.179). Catalysed by 3-oxoacyl-[acyl-carrier-protein] synthase II: QRX60_00190.
  1,3,4,6-Tetrachloro-1,4-cyclohexadiene + H2O <=> 2,4,5-Trichloro-2,5-cyclohexadiene-1-ol + Hydrochloric acid (R05369, EC 3.8.1.5). Catalysed by haloalkane dehalogenase: QRX60_10475, QRX60_49005, QRX60_50765.
  2,4,5-Trichloro-2,5-cyclohexadiene-1-ol + H2O <=> 2,5-Dichloro-2,5-cyclohexadiene-1,4-diol + Hydrochloric acid (R05370, EC 3.8.1.5). Catalysed by haloalkane dehalogenase: QRX60_10475, QRX60_49005, QRX60_50765.

[Other genes on the map]
  QRX60_03765: acyl-CoA desaturase [K00507; EC 1.14.19.1]
  QRX60_18305: acyl-CoA desaturase [K00507; EC 1.14.19.1]
  QRX60_23225: acyl-CoA desaturase [K00507; EC 1.14.19.1]
  QRX60_28010: acyl-CoA desaturase [K00507; EC 1.14.19.1]
  QRX60_36855: acyl-CoA desaturase [K00507; EC 1.14.19.1]
  QRX60_50785: nuclear transport factor 2 family protein [K01822; EC 5.3.3.1]
  atpB (QRX60_20560): F0F1 ATP synthase subunit A [K02108]
  QRX60_20570: F0F1 ATP synthase subunit B [K02109]
  QRX60_20565: ATP F0F1 synthase subunit C [K02110]
  QRX60_42610: ATP F0F1 synthase subunit C [K02110]
  atpA (QRX60_20580): F0F1 ATP synthase subunit alpha [K02111; EC 7.1.2.2, 7.2.2.1]
  atpD (QRX60_20590): F0F1 ATP synthase subunit beta [K02112; EC 7.1.2.2, 7.2.2.1]
  QRX60_20575: F0F1 ATP synthase subunit delta [K02113]
  QRX60_20595: F0F1 ATP synthase subunit epsilon [K02114]
  QRX60_20585: F0F1 ATP synthase subunit gamma [K02115]
  QRX60_41755: V-type ATP synthase subunit A [K02117; EC 7.1.2.2, 7.2.2.1]
  QRX60_41760: V-type ATP synthase subunit B [K02118]
  QRX60_41765: V-type ATP synthase subunit D [K02120]
  QRX60_41735: V-type ATPase 116kDa subunit family protein [K02123]
  QRX60_41740: ATP synthase subunit C [K02124]
  ctaD (QRX60_20830): cytochrome c oxidase subunit I [K02274; EC 7.1.1.9]
  ctaD (QRX60_30995): cytochrome c oxidase subunit I [K02274; EC 7.1.1.9]
  ctaD (QRX60_40260): cytochrome c oxidase subunit I [K02274; EC 7.1.1.9]
  QRX60_24705: cytochrome c oxidase subunit II [K02275; EC 7.1.1.9]
  QRX60_24740: heme-copper oxidase subunit III [K02276; EC 7.1.1.9]
  QRX60_44075: 6-phosphogluconolactonase [K02564; EC 3.5.99.6]
  QRX60_48260: penicillin-binding protein 2 [K03587; EC 3.4.16.4]
  QRX60_18555: NAD(P)/FAD-dependent oxidoreductase [K03885; EC 1.6.5.9]
  QRX60_22615: NAD(P)/FAD-dependent oxidoreductase [K03885; EC 1.6.5.9]
  QRX60_40335: NAD(P)/FAD-dependent oxidoreductase [K03885; EC 1.6.5.9]
  QRX60_24745: c-type cytochrome [K03889; EC 7.1.1.8]
  QRX60_24750: ubiquinol-cytochrome c reductase iron-sulfur subunit [K03890; EC 7.1.1.8]
  QRX60_24755: cytochrome bc complex cytochrome b subunit [K03891; EC 7.1.1.8]
  QRX60_11235: penicillin-binding transpeptidase domain-containing protein [K05364]
  QRX60_07090: D-alanyl-D-alanine carboxypeptidase family protein [K07258; EC 3.4.16.4]
  QRX60_36140: D-alanyl-D-alanine carboxypeptidase [K07258; EC 3.4.16.4]
  dacB (QRX60_14620): D-alanyl-D-alanine carboxypeptidase/D-alanyl-D-alanine-endopeptidase [K07259; EC 3.4.16.4, 3.4.21.-]
  QRX60_03815: M15 family metallopeptidase [K07260; EC 3.4.17.14]
  QRX60_00675: SidA/IucD/PvdA family monooxygenase [K10531; EC 1.14.13.195, 1.14.13.196]
  QRX60_18595: SidA/IucD/PvdA family monooxygenase [K10531; EC 1.14.13.195, 1.14.13.196]
  QRX60_39255: lysine N(6)-hydroxylase/L-ornithine N(5)-oxygenase family protein [K10531; EC 1.14.13.195, 1.14.13.196]
  QRX60_40135: AGE family epimerase/isomerase [K18479; EC 5.3.1.31]
  QRX60_51270: DUF1702 family protein [K21160]
  QRX60_51265: DUF1702 family protein [K21161]
  QRX60_51260: CRTAC1 family protein [K21162]
  QRX60_51255: enediyne biosynthesis protein [K21163]
  QRX60_51250: cytochrome P450 [K21164]
  QRX60_51245: DUF5987 family protein [K21165]
  QRX60_51240: GMC family oxidoreductase [K21166]
  QRX60_51230: TIGR03084 family metal-binding protein [K21167]
  QRX60_46495: alkaline phosphatase family protein [K21302; EC 3.1.3.64]
  QRX60_00250: acyl-CoA desaturase [K22769; EC 1.14.19.-]
  QRX60_42680: acyl-CoA desaturase [K22769; EC 1.14.19.-]
  QRX60_00245: FAD-binding oxidoreductase [K22770]
  QRX60_42675: ferredoxin reductase [K22770]
  QRX60_24710: cytochrome c oxidase subunit 4 [K27109; EC 7.1.1.9]
  QRX60_00130: alpha-hydroxy acid oxidase [K29125; EC 1.1.5.15]

[Modules complete in this genome]
  Valine/isoleucine biosynthesis, pyruvate => valine / 2-oxobutanoate => isoleucine (M00019)
  Serine biosynthesis, glycerate-3P => serine (M00020)
  GABA (gamma-Aminobutyrate) shunt (M00027)
  Tetrahydrofolate biosynthesis, GTP => THF (M00126)
  C10-C20 isoprenoid biosynthesis, bacteria (M00364)
  C10-C20 isoprenoid biosynthesis, archaea (M00365)
  Histidine biosynthesis, PRPP => histidine (M00026)
  Ornithine biosynthesis, glutamate => ornithine (M00028)
  De novo purine biosynthesis, PRPP + glutamine => IMP (M00048)
  Adenine ribonucleotide biosynthesis, IMP => ADP,ATP (M00049)
  Guanine ribonucleotide biosynthesis, IMP => GDP,GTP (M00050)
  Pyrimidine ribonucleotide biosynthesis, UMP => UDP/UTP,CDP/CTP (M00052)
  Polyamine biosynthesis, arginine => ornithine => putrescine (M00134)
  Ectoine biosynthesis, aspartate => ectoine (M00033)
  Deoxyribonucleotide biosynthesis, ADP/GDP/CDP/UDP => dATP/dGTP/dCTP/dUTP (M00053)
  beta-Oxidation, acyl-CoA synthesis (M00086)
  NADH:quinone oxidoreductase, prokaryotes (M00144)
  Succinate dehydrogenase, prokaryotes (M00149)
  Citrate cycle, first carbon oxidation, oxaloacetate => 2-oxoglutarate (M00010)
  Citrate cycle, second carbon oxidation, 2-oxoglutarate => oxaloacetate (M00011)
  Glyoxylate cycle (M00012)
  Glycolysis, core module involving three-carbon compounds (M00002)
  Gluconeogenesis, oxaloacetate => fructose-6P (M00003)
  Pentose phosphate pathway (Pentose phosphate cycle) (M00004)
  PRPP biosynthesis, ribose-5P => PRPP (M00005)
  Pentose phosphate pathway, oxidative phase, glucose-6P => ribulose-5P (M00006)
  Glycolysis (Embden-Meyerhof pathway), glucose => pyruvate (M00001)
  NAD biosynthesis, aspartate => quinolinate => NAD (M00115)
  Pantothenate biosynthesis, valine/L-aspartate => pantothenate (M00119)
  Pentose phosphate pathway, non-oxidative phase, fructose-6P => ribose-5P (M00007)
  Entner-Doudoroff pathway, glucose-6P => glyceraldehyde-3P + pyruvate (M00008)
  Citrate cycle (TCA cycle, Krebs cycle) (M00009)
  Proline biosynthesis, glutamate => proline (M00015)
  Lysine biosynthesis, succinyl-DAP pathway, aspartate => lysine (M00016)
  Threonine biosynthesis, aspartate => homoserine => threonine (M00018)
  Coenzyme A biosynthesis, pantothenate => CoA (M00120)
  Heme biosynthesis, plants and bacteria, glutamate => heme (M00121)
  Cobalamin biosynthesis, cobyrinate a,c-diamide => cobalamin (M00122)
  Biotin biosynthesis, pimeloyl-ACP/CoA => biotin (M00123)
  C5 isoprenoid biosynthesis, non-mevalonate pathway (M00096)
  Lycopene biosynthesis, geranylgeranyl-PP => lycopene (M00097)
  Propanoyl-CoA metabolism, propanoyl-CoA => succinyl-CoA (M00741)
  Assimilatory sulfate reduction, sulfate => H2S (M00176)
  Trans-cinnamate degradation, trans-cinnamate => acetyl-CoA (M00545)
  Cytochrome bc1 complex respiratory unit (M00151)
  Cytochrome c oxidase, prokaryotes (M00155)
  Betaine biosynthesis, choline => betaine (M00555)
  Glycine cleavage system (M00621)
  Galactose degradation, Leloir pathway, galactose => alpha-D-glucose-1P (M00632)
  UDP-Gal biosynthesis, Gal => UDP-Gal (M00554)
  Dissimilatory nitrate reduction, nitrate => ammonia (M00530)
  Isoleucine biosynthesis, threonine => 2-oxobutanoate => isoleucine (M00570)
  F-type ATPase, prokaryotes and chloroplasts (M00157)
  Leucine biosynthesis, 2-oxoisovalerate => 2-oxoisocaproate (M00432)
  Pyruvate oxidation, pyruvate => acetyl-CoA (M00307)
  beta-Oxidation (M00087)
  Phosphatidylcholine (PC) biosynthesis, PE => PC (M00091)
  Phosphatidylethanolamine (PE) biosynthesis, PA => PS => PE (M00093)
  9-membered enediyne core biosynthesis, malonyl-CoA => 3-hydroxyhexadeca-4,6,8,10,12,14-hexaenoyl-ACP => 9-membered enediyne core (M00824)
  Arginine biosynthesis, ornithine => arginine (M00844)
  Siroheme biosynthesis, glutamyl-tRNA => siroheme (M00846)
  dTDP-L-Rha biosynthesis, Glc-1P => dTDP-L-Rha (M00793)
  Glycogen biosynthesis, glucose-1P => glycogen/starch (M00854)
  Lipoic acid biosynthesis, plants and bacteria, octanoyl-ACP => dihydrolipoyl-E2/H (M00881)
  Pyrimidine deoxyribonucleotide biosynthesis, UDP => dTTP (M00938)
  Proline degradation, proline => glutamate (M00970)
  Proline metabolism (M00972)
  Heme biosynthesis, bacteria, glutamyl-tRNA => coproporphyrin III => heme (M00926)
  UDP-GlcNAc biosynthesis, prokaryotes, Fru-6P => UDP-GlcNAc (M00909)
  Pyridoxal phosphate biosynthesis, R5P + glyceraldehyde-3P + glutamine => pyridoxal-P (M00916)
  UDP-MurNAc biosynthesis, Fru-6P => UDP-MurNAc (M00995)
  Ornithine-ammonia cycle (M00978)
  Galactofuranan biosynthesis, decaprenyl phosphate + UDP-GlcNAc (+ dTDP-Rha/UDP-Galf) => GL-5 (M00888)
  UDP-Galf biosynthesis, UDP-Glc => UDP-Galf (M01004)
  GDP-Man biosynthesis, Fru-6P => GDP-Man (M01000)
